# Tryptophan metabolism - Canis lupus dingo (dingo)
KEGG pathway clud00380
Organism: Canis lupus dingo (dingo) (Eukaryotes > Animals > Mammals > Carnivora)
Derived from the reference map by orthology, which does not show that the pathway is active here.
Class: Metabolism > Amino acid metabolism

[Tryptophan metabolism, tryptophan => kynurenine => 2-aminomuconate (module M00038, complete in this genome)]
1. L-Tryptophan => L-Formylkynurenine. L-Tryptophan + Oxygen <=> L-Formylkynurenine (R00678, EC 1.13.11.11, 1.13.11.52). Catalysed by tryptophan 2,3-dioxygenase: TDO2 (112654607); indoleamine 2,3-dioxygenase: IDO1 (112653230), IDO2 (112653288).
2. L-Formylkynurenine => L-Kynurenine. L-Formylkynurenine + H2O <=> Formate + L-Kynurenine (R01959, EC 3.5.1.9). Catalysed by arylformamidase: AFMID (112672869).
3. L-Kynurenine => 3-Hydroxy-L-kynurenine. L-Kynurenine + Oxygen + NADPH + H+ <=> 3-Hydroxy-L-kynurenine + NADP+ + H2O (R01960, EC 1.14.13.9). Catalysed by kynurenine 3-monooxygenase: KMO (112648722).
4. 3-Hydroxy-L-kynurenine => 3-Hydroxyanthranilate. 3-Hydroxy-L-kynurenine + H2O <=> 3-Hydroxyanthranilate + L-Alanine (R02668, EC 3.7.1.3). Catalysed by kynureninase: KYNU (112649123).
5. 3-Hydroxyanthranilate => 2-Amino-3-carboxymuconate semialdehyde. 3-Hydroxyanthranilate + Oxygen <=> 2-Amino-3-carboxymuconate semialdehyde (R02665, EC 1.13.11.6). Catalysed by 3-hydroxyanthranilate 3,4-dioxygenase: HAAO (112671133).
6. 2-Amino-3-carboxymuconate semialdehyde => 2-Aminomuconate semialdehyde. 2-Amino-3-carboxymuconate semialdehyde <=> 2-Aminomuconate semialdehyde + CO2 (R04323, EC 4.1.1.45). Catalysed by aminocarboxymuconate-semialdehyde decarboxylase: ACMSD (112648601).
7. 2-Aminomuconate semialdehyde => 2-Aminomuconate. 2-Aminomuconate semialdehyde + NAD+ + H2O <=> 2-Aminomuconate + H+ + NADH (R03889, EC 1.2.1.32). Catalysed by aminomuconate-semialdehyde dehydrogenase: ALDH8A1 (112644155).

[Melatonin biosynthesis, animals, tryptophan => serotonin => melatonin (module M00037, complete in this genome)]
1. L-Tryptophan => 5-Hydroxy-L-tryptophan. Tetrahydrobiopterin + L-Tryptophan + Oxygen <=> 5-Hydroxy-L-tryptophan + Dihydrobiopterin + H2O (R01814, EC 1.14.16.4). Catalysed by tryptophan 5-monooxygenase: TPH1 (112667710), TPH2 (112677769).
2. 5-Hydroxy-L-tryptophan => Serotonin. 5-Hydroxy-L-tryptophan <=> Serotonin + CO2 (R02701, EC 4.1.1.28). Catalysed by aromatic-L-amino-acid/L-tryptophan decarboxylase: DDC (112661383).
3. Serotonin => N-Acetylserotonin. Acetyl-CoA + Serotonin <=> CoA + N-Acetylserotonin (R02911, EC 2.3.1.87). Catalysed by arylalkylamine N-acetyltransferase: AANAT (112672836).
4. N-Acetylserotonin => Melatonin. S-Adenosyl-L-methionine + N-Acetylserotonin <=> S-Adenosyl-L-homocysteine + Melatonin (R03130, EC 2.1.1.4). Catalysed by acetylserotonin O-methyltransferase: ASMT (112651992).

[Further reactions]
- L-Tryptophan => Tryptamine. L-Tryptophan <=> Tryptamine + CO2 (R00685, EC 4.1.1.105, 4.1.1.28). Catalysed by aromatic-L-amino-acid/L-tryptophan decarboxylase: DDC.
- 3-Hydroxyanthranilate => Cinnavalininate. 2 3-Hydroxyanthranilate + 4 Oxygen <=> Cinnavalininate + 2 Superoxide + 2 Hydrogen peroxide + 2 H+ (R02670, EC 1.11.1.6). Catalysed by catalase: CAT (112663457).
- Indole-3-acetaldehyde => Indole-3-acetate. Indole-3-acetaldehyde + NAD+ + H2O <=> Indole-3-acetate + NADH + H+ (R02678, EC 1.2.1.3). Catalysed by aldehyde dehydrogenase (NAD+): ALDH16A1 (112645149), ALDH1B1 (112650106), ALDH2 (112676558); aldehyde dehydrogenase family 9 member A1: ALDH9A1 (112643080); aldehyde dehydrogenase family 7 member A1: ALDH7A1 (112649908).
- L-Tryptophan => Indolepyruvate. L-Tryptophan + H2O + Oxygen <=> Indolepyruvate + Ammonia + Hydrogen peroxide (R00677, EC 1.4.3.2). Catalysed by L-amino-acid oxidase: 112642246, IL4I1 (112645120).
- L-Formylkynurenine => Formylanthranilate. L-Formylkynurenine + H2O <=> Formylanthranilate + L-Alanine (R03936, EC 3.7.1.3). Catalysed by kynureninase: KYNU.
- Formylanthranilate => Anthranilate. Formylanthranilate + H2O <=> Formate + Anthranilate (R00988, EC 3.5.1.9). Catalysed by arylformamidase: AFMID.
- L-Kynurenine => Anthranilate. L-Kynurenine + H2O <=> Anthranilate + L-Alanine (R00987, EC 3.7.1.3). Catalysed by kynureninase: KYNU.
- L-Kynurenine => 4-(2-Aminophenyl)-2,4-dioxobutanoate. L-Kynurenine + 2-Oxoglutarate <=> 4-(2-Aminophenyl)-2,4-dioxobutanoate + L-Glutamate (R01956, EC 2.6.1.7). Catalysed by kynurenine---oxoglutarate transaminase / cysteine-S-conjugate beta-lyase / glutamine---phenylpyruvate transaminase: KYAT3 (112640921), KYAT1 (112677290); kynurenine/2-aminoadipate aminotransferase: AADAT (112669606).
- 3-Hydroxy-L-kynurenine => 4-(2-Amino-3-hydroxyphenyl)-2,4-dioxobutanoate. 3-Hydroxy-L-kynurenine + 2-Oxoglutarate <=> 4-(2-Amino-3-hydroxyphenyl)-2,4-dioxobutanoate + L-Glutamate (R04171, EC 2.6.1.7). Catalysed by kynurenine---oxoglutarate transaminase / cysteine-S-conjugate beta-lyase / glutamine---phenylpyruvate transaminase: KYAT3, KYAT1; kynurenine/2-aminoadipate aminotransferase: AADAT.
- 3-Hydroxykynurenamine => 4,8-Dihydroxyquinoline. 3-Hydroxykynurenamine + Oxygen <=> 4,8-Dihydroxyquinoline + Ammonia + Hydrogen peroxide (R04907, EC 1.4.3.4). Catalysed by monoamine oxidase: MAOB (112673161), MAOA (112673162).
- 2-Oxoadipate => Glutaryl-CoA. 2-Oxoadipate + CoA + NAD+ <=> Glutaryl-CoA + CO2 + NADH + H+ (R01933, EC 1.2.1.-). Catalysed by dihydrolipoyl dehydrogenase: DLD (112661300); 2-oxoglutarate dehydrogenase E2 component (dihydrolipoamide succinyltransferase): DLST (112656915); 2-oxoadipate dehydrogenase E1 component: DHTKD1 (112658905).
- Glutaryl-CoA => Crotonoyl-CoA. Glutaryl-CoA + Electron-transferring flavoprotein <=> Crotonoyl-CoA + Reduced electron-transferring flavoprotein + CO2 (R02488, EC 1.3.8.6). Catalysed by glutaryl-CoA dehydrogenase: GCDH (112666585).
- Crotonoyl-CoA => (S)-3-Hydroxybutanoyl-CoA. (S)-3-Hydroxybutanoyl-CoA <=> Crotonoyl-CoA + H2O (R03026, EC 4.2.1.17). Catalysed by enoyl-CoA hydratase: ECHS1 (112672548); enoyl-CoA hydratase / 3-hydroxyacyl-CoA dehydrogenase / 3,2-trans-enoyl-CoA isomerase: EHHADH (112662628); enoyl-CoA hydratase / long-chain 3-hydroxyacyl-CoA dehydrogenase: HADHA (112664671).
- (S)-3-Hydroxybutanoyl-CoA => Acetoacetyl-CoA. (S)-3-Hydroxybutanoyl-CoA + NAD+ <=> Acetoacetyl-CoA + NADH + H+ (R01975, EC 1.1.1.35). Catalysed by 3-hydroxyacyl-CoA dehydrogenase: HADH (112671620); enoyl-CoA hydratase / 3-hydroxyacyl-CoA dehydrogenase / 3,2-trans-enoyl-CoA isomerase: EHHADH.
- Acetoacetyl-CoA => Acetyl-CoA. 2 Acetyl-CoA <=> CoA + Acetoacetyl-CoA (R00238, EC 2.3.1.9). Catalysed by acetyl-CoA C-acetyltransferase: ACAT2 (112644386), ACAT1 (112671396).
- 5-Hydroxy-L-tryptophan => 5-Hydroxy-N-formylkynurenine. 5-Hydroxy-L-tryptophan + Oxygen <=> 5-Hydroxy-N-formylkynurenine (R02702, EC 1.13.11.52). Catalysed by indoleamine 2,3-dioxygenase: IDO1, IDO2.
- 5-Hydroxy-N-formylkynurenine => 5-Hydroxykynurenine. 5-Hydroxy-N-formylkynurenine + H2O <=> 5-Hydroxykynurenine + Formate (R04911, EC 3.5.1.9). Catalysed by arylformamidase: AFMID.
- 5-Hydroxykynurenine => 5-Hydroxykynurenamine. 5-Hydroxykynurenamine + CO2 <=> 5-Hydroxykynurenine (R04909, EC 4.1.1.28). Catalysed by aromatic-L-amino-acid/L-tryptophan decarboxylase: DDC.
- 5-Hydroxykynurenamine => 4,6-Dihydroxyquinoline. 5-Hydroxykynurenamine + H2O + Oxygen <=> 4,6-Dihydroxyquinoline + Ammonia + Hydrogen peroxide + H2O (R04908, EC 1.4.3.4). Catalysed by monoamine oxidase: MAOB, MAOA.
- Serotonin => 5-Hydroxyindoleacetaldehyde. Serotonin + H2O + Oxygen <=> 5-Hydroxyindoleacetaldehyde + Ammonia + Hydrogen peroxide (R02908, EC 1.4.3.4). Catalysed by monoamine oxidase: MAOB, MAOA.
- 5-Hydroxyindoleacetaldehyde => 5-Hydroxyindoleacetate. 5-Hydroxyindoleacetaldehyde + NAD+ + H2O <=> 5-Hydroxyindoleacetate + H+ + NADH (R04903, EC 1.2.1.3). Catalysed by aldehyde dehydrogenase (NAD+): ALDH16A1, ALDH1B1, ALDH2; aldehyde dehydrogenase family 9 member A1: ALDH9A1; aldehyde dehydrogenase family 7 member A1: ALDH7A1.
- 5-Hydroxyindoleacetate => 5-Methoxyindoleacetate. S-Adenosyl-L-methionine + 5-Hydroxyindoleacetate <=> S-Adenosyl-L-homocysteine + 5-Methoxyindoleacetate (R04905, EC 2.1.1.4). Catalysed by acetylserotonin O-methyltransferase: ASMT.
- 5-Hydroxyindoleacetaldehyde => 5-Hydroxyindoleacetate. 5-Hydroxyindoleacetaldehyde + Oxygen + H2O <=> 5-Hydroxyindoleacetate + Hydrogen peroxide (R04904, EC 1.2.3.1). Catalysed by aldehyde oxidase: 112656511, 112656802, 112656803.
- Serotonin => Formyl-5-hydroxykynurenamine. Serotonin + Oxygen <=> Formyl-5-hydroxykynurenamine (R02909, EC 1.13.11.52). Catalysed by indoleamine 2,3-dioxygenase: IDO1, IDO2.
- Melatonin => Formyl-N-acetyl-5-methoxykynurenamine. Melatonin + Oxygen <=> Formyl-N-acetyl-5-methoxykynurenamine (R03628, EC 1.13.11.52). Catalysed by indoleamine 2,3-dioxygenase: IDO1, IDO2.
- Melatonin => 6-Hydroxymelatonin. Melatonin + [Reduced NADPH---hemoprotein reductase] + Oxygen <=> 6-Hydroxymelatonin + [Oxidized NADPH---hemoprotein reductase] + H2O (R03629, EC 1.14.14.1). Catalysed by cytochrome P450 family 1 subfamily A1: 112675585; cytochrome P450 family 1 subfamily A2: 112675583, 112675584; cytochrome P450 family 1 subfamily B1: 112664509.
- Tryptamine => Indole-3-acetaldehyde. Tryptamine + H2O + Oxygen <=> Indole-3-acetaldehyde + Ammonia + Hydrogen peroxide (R02173, EC 1.4.3.22, 1.4.3.4). Catalysed by monoamine oxidase: MAOB, MAOA; diamine oxidase: AOC1 (112663912).

[Modules complete in this genome]
- Melatonin biosynthesis, animals, tryptophan => serotonin => melatonin (M00037)
- Tryptophan metabolism, tryptophan => kynurenine => 2-aminomuconate (M00038)
- NAD biosynthesis, tryptophan => quinolinate => NAD (M00912)
